2702.179 (emmamglass/Gardnerella_Pangenome): D-Glutamine and D-glutamate metabolism
Organism: Gardnerella vaginalis
3 reactions and 4 genes.
The model file names no subsystems; reactions are grouped by the subsystem or pathway that their identifiers have in BiGG, VMH, KEGG or MetaCyc, so a group may be only a fragment of its pathway.
Identifiers like gva:HMPREF0424_0440 are KEGG genes, often of other species, which seem to stand in for this genome's matching genes.

- L-Glutamate <-> D-Glutamate in the cytosol. Glutamate Racemase (EC 5.1.1.3), encoded by gva:HMPREF0424_0440.
- UDP-N-acetylmuramoyl-L-alanine + ATP + D-Glutamate -> UDP-N-acetylmuramoyl-L-alanyl-D-glutamate + ADP + Phosphate + H+ in the cytosol. UDP-N-acetylmuramoyl-L-alanine:D-glutamate ligase(ADP-forming) (EC 6.3.2.9), encoded by gva:HMPREF0424_1103 or rbh:B4966_12625.
- ATP + L-Alanine + UDP-MurNAc -> ADP + Phosphate + H+ + UDP-N-acetylmuramoyl-L-alanine in the cytosol. UDP-N-acetylmuramate:L-alanine ligase (ADP-forming) (EC 6.3.2.8), encoded by gva:HMPREF0424_1100.

Genes: gva:HMPREF0424_0440, gva:HMPREF0424_1103, rbh:B4966_12625, gva:HMPREF0424_1100